One subsystem of EMBL GEMs Roseburia hominis A2 183, a genome-scale metabolic model of Roseburia hominis A2 183: 4 reactions.
The model file names no subsystems; reactions are grouped by the subsystem or pathway that their identifiers have in BiGG, VMH, KEGG or MetaCyc, so a group may be only a fragment of its pathway.

1. Benzoylsuccinyl-CoA thiolase
   CoA + 4 H+ + O-Succinylbenzoyl-CoA <-> Succinyl-CoA + Benzoyl-CoA  (cytosol)

2. Succinyl:benzoate CoA transferase
   4 H+ + Succinyl-CoA + Benzoate <-> Succinate + Benzoyl-CoA  (cytosol)

3. Benzyl alcohol dehydrogenase, EC 1.1.1.90
   NAD+ + Benzyl alcohol <-> H+ + NADH + Benzaldehyde  (cytosol)

4. Benzaldehyde dehydrogenase, EC 1.2.1.29
   H2O + NAD+ + Benzaldehyde -> 2 H+ + NADH + Benzoate  (cytosol)

Subsystem: Aromatic Compound degradation